De Novo Triacylglycerol Biosynthesis TG(i-24:0/i-13:0/i-17:0) (SMP0043024, PW043928)

Organism: Homo sapiens
Category: Metabolic

Summary
A triglyceride (TG, triacylglycerol, TAG, or triacylglyceride) is an ester derived from glycerol and three fatty acids. Triglycerides are the main constituents of body fat in humans and other animals, as well as vegetable fat. They are also present in the blood to enable the bidirectional transference of adipose fat and blood glucose from the liver, and are a major component of human skin oils. (Wikipedia) De novo biosynthesis of triglycerides is also known as the phosphatidic acid pathway, and it is mainly associated with the liver and adipose tissue. All membrane-localized enzymes are coloured dark green in the image. First, dihydroxyacetone phosphate (or glycerone phosphate) from glycolysis is used by the cytosolic enzyme glycerol-3-phosphate dehydrogenase [NAD(+)] to synthesize sn-glycerol 3-phosphate. Second, the mitochondrial outer membrane enzyme glycerol-3-phosphate acyltransferase esterifies an acyl-group to the sn-1 position of sn-glycerol 3-phosphate to form 1-acyl-sn-glycerol 3-phosphate (lysophosphatidic acid or LPA). The next three steps are localized to the endoplasmic reticulum membrane. The enzyme 1-acyl-sn-glycerol-3-phosphate acyltransferase converts LPA into phosphatidic acid (1,2-diacyl-sn-glycerol 3-phosphate) by esterifying an acyl-group to the sn-2 position of the glycerol backbone. Next, magnesium-dependent phosphatidate phosphatase catalyzes the conversion of phosphatidic acid into diacylglycerol. Last, the enzyme diacylglycerol O-acyltransferase synthesizes triacylglycerol from diacylglycerol and a fatty acyl-CoA.

Steps
1. NADH + Dihydroxyacetone phosphate + Hydrogen Ion => NAD + Glycerol 3-phosphate; catalysed by Glycerol-3-phosphate dehydrogenase [NAD(+)], cytoplasmic (GPD1)
2. Isotetracosanoyl-CoA + Glycerol 3-phosphate => Coenzyme A + LPA(i-24:0/0:0); catalysed by Glycerol-3-phosphate acyltransferase 1, mitochondrial (GPAM)
3. LPA(i-24:0/0:0) + Isotridecanoyl-CoA => Coenzyme A + PA(i-24:0/i-13:0); catalysed by 1-acyl-sn-glycerol-3-phosphate acyltransferase alpha (AGPAT1)
4. Water + PA(i-24:0/i-13:0) => Phosphate + DG(i-24:0/i-13:0/0:0); catalysed by Phosphatidate phosphatase LPIN1 (LPIN1)
5. Isoheptadecanoyl-CoA + DG(i-24:0/i-13:0/0:0) => Coenzyme A + TG(i-24:0/i-13:0/i-17:0); catalysed by Diacylglycerol O-acyltransferase 1 (DGAT1)

Linked pathways
Glycolysis via Dihydroxyacetone phosphate

Proteins
Glycerol-3-phosphate acyltransferase 1, mitochondrial (GPAM, Q9HCL2); Glycerol-3-phosphate dehydrogenase [NAD(+)], cytoplasmic (GPD1, P21695); 1-acyl-sn-glycerol-3-phosphate acyltransferase alpha (AGPAT1, Q99943); Diacylglycerol O-acyltransferase 1 (DGAT1, O75907); Phosphatidate phosphatase LPIN1 (LPIN1, Q14693)

Metabolites
Coenzyme A; DG(i-24:0/i-13:0/0:0); Dihydroxyacetone phosphate; Glycerol 3-phosphate; Hydrogen Ion; Isoheptadecanoyl-CoA; Isotetracosanoyl-CoA; Isotridecanoyl-CoA; LPA(i-24:0/0:0); NAD; NADH; PA(i-24:0/i-13:0); Phosphate; TG(i-24:0/i-13:0/i-17:0); Water

References
PMID 18238778, PMID 21873652, PMID 16214399, PMID 8944226, PMID 24549054, PMID 7772607, PMID 14702039, PMID 17974005